A KEGG organism pathway
Organism: Mycoplasmoides genitalium M6320 (Prokaryotes > Bacteria > Mycoplasmatota > Mycoplasmoides)
The steps and any description are KEGG's general ones. This genome's genes are matched to them by orthology.

## Reactions
  Dihydrofolate <=> Tetrahydrofolate. Tetrahydrofolate + NAD+ <=> Dihydrofolate + NADH + H+ (R00936, EC 1.5.1.3). Catalysed by dihydrofolate reductase: CM1_01365.
  Dihydrofolate <=> Tetrahydrofolate. Tetrahydrofolate + NADP+ <=> Dihydrofolate + NADPH + H+ (R00939, EC 1.5.1.3). Catalysed by dihydrofolate reductase: CM1_01365.
  Dihydrofolate <=> Folate. Dihydrofolate + NAD+ <=> Folate + NADH + H+ (R02235, EC 1.5.1.3). Catalysed by dihydrofolate reductase: CM1_01365.
  Folate => Tetrahydrofolate. Tetrahydrofolate + 2 NAD+ <=> Folate + 2 NADH + 2 H+ (R00937, EC 1.5.1.3). Catalysed by dihydrofolate reductase: CM1_01365.
  Folate => Tetrahydrofolate. Tetrahydrofolate + 2 NADP+ <=> Folate + 2 NADPH + 2 H+ (R00940, EC 1.5.1.3). Catalysed by dihydrofolate reductase: CM1_01365.
  Dihydrofolate <=> Folate. Dihydrofolate + NADP+ <=> Folate + NADPH + H+ (R02236, EC 1.5.1.3). Catalysed by dihydrofolate reductase: CM1_01365.
  7,8-Dihydrobiopterin => Tetrahydrobiopterin. Tetrahydrobiopterin + NADP+ <=> 7,8-Dihydrobiopterin + NADPH + H+ (R11765, EC 1.5.1.3). Catalysed by dihydrofolate reductase: CM1_01365.

This pathway is Folate biosynthesis - Mycoplasmoides genitalium M6320.
KEGG pathway mgx00790
Class: Metabolism > Metabolism of cofactors and vitamins
